1496.5983.PATRIC.KEGGprot.bhi (csbl/cdifficile_diet_interactions): Purine metabolism
Organism: an organism or community that the file does not name
73 reactions and 87 genes.
The model file names no subsystems; reactions are grouped by the subsystem or pathway that their identifiers have in BiGG, VMH, KEGG or MetaCyc, so a group may be only a fragment of its pathway.
Gene identifiers with a prefix, such as ebi:EbC_35320, appear to be sequence matches in KEGG and can belong to other species.

- APS + PPi => Sulfate + ATP in the cytosol. Sulfate Adenylyltransferase (EC 2.7.7.4), encoded by ebi:EbC_35320 or age:AA314_06455 or azz:DEW08_13305 or cace:CACET_c13400 or siw:GH266_22410 or dvn:HQ394_03370 or rpd:RPD_1153.
- ATP + AMP + H+ <=> 2 ADP in the cytosol. Adenylokinase (EC 2.7.4.3), encoded by cdc:CD196_0100.
- XppppX + H2O => XTP + H+ + XMP in the cytosol. P1,P4-Bis(5'-nucleosyl)-tetraphosphate nucleotidohydrolase (EC 3.6.1.17), encoded by tth:TT_C1859.
- IMP + H2O + NAD <=> NADH + H+ + XMP in the cytosol. IMP dehydrogenase (EC 1.1.1.205), encoded by mka:MK1600 or mru:mru_1208 or nir:NSED_00660 or cdf:CD630_23350 or mfs:MFS40622_0148.
- H2O + XMP => Phosphate + Xanthosine in the cytosol. Xanthosine 5'-Phosphate Phosphohydrolase (EC 3.1.3.5), encoded by cdf:CD630_25370 or caqu:CAQU_08040 or pdh:B9T62_01610 or cck:Ccar_23420.
- H2O + Xanthosine <=> D-Ribose + XAN in the cytosol. RXN0-363 (EC 3.2.2.1, 3.2.2.8), encoded by cdc:CD196_1605.
- XAN + PRPP => XMP + PPi + H+ in the cytosol. Xmp:Pyrophosphate Phosphoribosyltransferase (EC 2.4.2.22, 2.4.2.8), encoded by cdf:CD630_23300 or esg:EsVE80_15250 or cdc:CD196_3045 or cdf:CD630_26910.
- ATP + NH3 + XMP => PPi + AMP + 3 H+ + GMP in the cytosol. Gmp Synthetase (EC 6.3.4.1, 6.3.5.2), encoded by cdf:CD630_01980.
- H2O + GMP <=> Phosphate + Guanosine in the cytosol. 5'-AMP nucleotidase (EC 3.1.3.5), encoded by cdf:CD630_25370 or caqu:CAQU_08040 or pdh:B9T62_01610 or cck:Ccar_23420.
- H2O + Guanosine <=> Guanine + beta-D-Ribofuranose in the cytosol. Guanosine ribohydrolase (EC 3.2.2.1), encoded by cdc:CD196_1605.
- Guanine + PRPP => GMP + PPi + H+ in the cytosol. Diphosphate 5-Phospho-Alpha-D-Ribosyltransferase (EC 2.4.2.22, 2.4.2.7, 2.4.2.8), encoded by cdf:CD630_23300 or esg:EsVE80_15250 or cdc:CD196_3045 or cdf:CD630_26910 or ssu:SSU05_0958 or cdf:CD630_27450 or syf:Synpcc7942_2454.
- ATP + H+ + GMP <=> ADP + GDP in the cytosol. Guanylate Kinase (EC 2.7.4.8), encoded by cdf:CD630_25880.
- deoxyribose-1-phosphate + Guanine => Deoxyguanosine + Phosphate in the cytosol. Deoxyguanosine:orthophosphate ribosyltransferase (EC 2.4.2.1, 2.4.2.4), encoded by cdc:CD196_1084 or ols:Olsu_1422.
- Guanine + Ribose 1-phosphate => Phosphate + Guanosine in the cytosol. Purine Nucleoside Phosphorylase (EC 2.4.2.1, 2.4.2.15), encoded by cdc:CD196_1084 or ols:Olsu_1422 or cdf:CD630_16600.
- H2O + H+ + Guanine => NH3 + XAN in the cytosol. Guanine Deaminase (EC 3.5.4.3), encoded by cdf:CD630_16630 or cdc:CD196_1585.
- H2O + NAD + XAN <=> Urate + NADH + H+ in the cytosol. Xanthine Dehydrogenase (EC 1.1.1.204, 1.17.1.4), encoded by sgp:SpiGrapes_1153 or mta:Moth_1999 or rob:CK5_30690 or ssm:Spirs_2729 or azl:AZL_c04690.
- NADH + O2 + H+ + Urate => 5-Hydroxyisourate + H2O + NAD in the cytosol. Urate,Nadh:Oxygen Oxidoreductase (5-Hydroxyisourate Forming) (EC 1.14.13.113), encoded by kgy:EHF36_08190.
- HYXN + H2O + NAD <=> NADH + H+ + XAN in the cytosol. Hypoxanthine:Nad+ Oxidoreductase (EC 1.17.1.4), encoded by sgp:SpiGrapes_1153 or mta:Moth_1999 or rob:CK5_30690 or ssm:Spirs_2729 or azl:AZL_c04690.
- XAN + Ribose 1-phosphate => Xanthosine + Phosphate in the cytosol. Xanthosine:Orthophosphate Ribosyltransferase (EC 2.4.2.-, 2.4.2.1), encoded by cdc:CD196_1084 or ols:Olsu_1422 or cdf:CD630_16600.
- H2O + Inosine <=> HYXN + beta-D-Ribofuranose in the cytosol. Inosinase (EC 3.2.2.1, 3.2.2.2), encoded by cdc:CD196_1605.
- HYXN + Ribose 1-phosphate => Phosphate + Inosine in the cytosol. Inosine:Phosphate Alpha-D-Ribosyltransferase (EC 2.4.2.1, 2.4.2.15), encoded by cdc:CD196_1084 or ols:Olsu_1422 or cdf:CD630_16600.
- Adenosine + H2O + H+ <=> Inosine + NH3 in the cytosol. Adenosine Deaminase (EC 3.5.4.4), encoded by cdf:CD630_17470.
- H2O + IMP <=> Phosphate + Inosine in the cytosol. 5'-AMP nucleotidase (EC 3.1.3.5, 3.1.3.99), encoded by cdf:CD630_25370 or caqu:CAQU_08040 or pdh:B9T62_01610 or cck:Ccar_23420.
- HYXN + deoxyribose-1-phosphate => Phosphate + Deoxyinosine in the cytosol. Deoxyinosine:orthophosphate ribosyltransferase (EC 2.4.2.1, 2.4.2.4), encoded by cdc:CD196_1084 or ols:Olsu_1422.
- Deoxyadenosine + H2O + H+ <=> Deoxyinosine + NH3 in the cytosol. Deoxyadenosine Aminohydrolase (EC 3.5.4.4), encoded by cdf:CD630_17470.
- PRPP + HYXN => PPi + H+ + IMP in the cytosol. Hypoxanthine Phosphoribosyltransferase (EC 2.4.2.8), encoded by cdc:CD196_3045 or cdf:CD630_26910.
- GTP + L-Aspartate + IMP => Phosphate + GDP + 2 H+ + Adenylosuccinate in the cytosol. ADENYLOSUCCINATE-SYNTHASE-RXN (EC 6.3.4.4), encoded by cdf:CD630_36550.
- Adenylosuccinate <=> AMP + Fumarate in the cytosol. 6-N-(1,2-dicarboxyethyl)AMP AMP-lyase (EC 4.3.2.2), encoded by cdc:CD196_1197.
- SAICAR <=> Fumarate + AICAR in the cytosol. 6-N-(1,2-Dicarboxyethyl)Amp Amp-Lyase (EC 4.3.2.2), encoded by cdc:CD196_1197.
- 10-Formyltetrahydrofolate + AICAR <=> FAICAR + Tetrahydrofolate in the cytosol. 10-Formyltetrahydrofolate:5'-phosphoribosyl-5-amino-4- (EC 2.1.2.3), encoded by cdf:CD630_02230 or lld:P620_08300 or cdf:CD630_08410.
- 10-Formyltetrahydrofolate + GAR <=> Tetrahydrofolate + N-Formyl-GAR + H+ in the cytosol. Phosphoribosylglycinamide Formyltransferase (EC 2.1.2.2), encoded by cdf:CD630_02220.
- H2O + ATP + L-Glutamine + N-Formyl-GAR => ADP + Phosphate + L-Glutamate + H+ + 5'-Phosphoribosylformylglycinamidine in the cytosol. Phosphoribosylformylglycinamidine Synthase (EC 6.3.5.3), encoded by cdf:CD630_02250 or hco:LOKO_01542.
- 5'-Phosphoribosylformylglycinamidine + ATP <=> AIR + ADP + Phosphate + H+ in the cytosol. Phosphoribosylformylglycinamidine Cyclo-Ligase (EC 6.3.3.1), encoded by erm:EYR00_11420 or clt:CM240_2724 or cdc:CD196_0231.
- FAICAR => H2O + IMP in the cytosol. IMP 1,2-hydrolase (decyclizing) (EC 2.1.2.3, 3.5.4.10), encoded by cdf:CD630_02230 or lld:P620_08300 or cdf:CD630_08410.
- H2O + H+ + Adenine <=> NH3 + HYXN in the cytosol. Adenine aminohydrolase (EC 3.5.4.2), encoded by cdc:CD196_1740.
- H2O + Adenosine <=> Adenine + beta-D-Ribofuranose in the cytosol. N-Ribosyladenine Ribohydrolase (EC 3.2.2.1, 3.2.2.7), encoded by cdc:CD196_1605.
- Phosphate + Adenosine <=> Adenine + Ribose 1-phosphate in the cytosol. Purine Nucleoside Phosphorylase (EC 2.4.2.1), encoded by cdc:CD196_1084 or ols:Olsu_1422 or cdf:CD630_16600.
- Adenine + deoxyribose-1-phosphate => Phosphate + Deoxyadenosine in the cytosol. Deoxyadenosine:orthophosphate ribosyltransferase (EC 2.4.2.1), encoded by cdc:CD196_1084 or ols:Olsu_1422.
- ATP + Deoxyadenosine <=> ADP + H+ + dAMP in the cytosol. ATP:deoxyadenosine 5'-phosphotransferase (EC 2.7.1.76), no gene assigned.
- dAMP + ATP + H+ <=> dADP + ADP in the cytosol. Atp:Damp Phosphotransferase (EC 2.7.4.11, 2.7.4.3), encoded by cdc:CD196_0100.
- Phosphoenolpyruvate + H+ + dADP <=> Pyruvate + dATP in the cytosol. dATP:pyruvate 2-O-phosphotransferase (EC 2.7.1.40), encoded by cdc:CD196_3170.
- H2O + dAMP => Phosphate + Deoxyadenosine in the cytosol. 2'-Deoxyadenosine 5'-monophosphate phosphohydrolase (EC 3.1.3.5), encoded by cdf:CD630_25370 or caqu:CAQU_08040 or pdh:B9T62_01610 or cck:Ccar_23420.
- PRPP + Adenine => PPi + AMP + H+ in the cytosol. ADENPRIBOSYLTRAN-RXN (EC 2.4.2.7, 2.4.2.8), encoded by cdc:CD196_3045 or cdf:CD630_26910 or ssu:SSU05_0958 or cdf:CD630_27450 or syf:Synpcc7942_2454.
- H2O + ATP + L-Glutamine + XMP => PPi + AMP + L-Glutamate + 3 H+ + GMP in the cytosol. GMP synthase (EC 6.3.5.2), encoded by cdf:CD630_01980.
- XTP + H2O => PPi + 2 H+ + XMP in the cytosol. XTP pyrophosphohydrolase (EC 3.6.1.-, 3.6.1.19, 3.6.1.66), encoded by fat:DVK85_12320 or ntr:B0W44_04475 or cst:CLOST_0588.
- GppppG + H2O => GTP + H+ + GMP in the cytosol. Bis(5'-Nucleosyl)-Tetraphosphatase (Asymmetrical) (EC 3.6.1.17), encoded by tth:TT_C1859.
- 2',3'-Cyclic GMP + H2O <=> Gp + H+ in the cytosol. 2',3'-Cyclic GMP 3'-nucleotidohydrolase (EC 3.1.4.16), encoded by psor:RSJ16_04590 or cck:Ccar_23420 or psor:RSJ16_04585.
- H2O + Gp => Guanosine + Phosphate in the cytosol. 3'-nucleotidase (GMP) (EC 3.1.3.6), encoded by psor:RSJ16_04590 or cck:Ccar_23420 or psor:RSJ16_04585.
- 2',3'-Cyclic AMP + H2O <=> 3'-AMP + H+ in the cytosol. 2',3'-Cyclic AMP 3'-nucleotidohydrolase (EC 3.1.4.16), encoded by psor:RSJ16_04590 or cck:Ccar_23420 or psor:RSJ16_04585.
- H2O + 3'-AMP => Phosphate + Adenosine in the cytosol. 3'-Adenosine monophosphate phosphohydrolase (EC 3.1.3.6), encoded by psor:RSJ16_04590 or cck:Ccar_23420 or psor:RSJ16_04585.
- H2O + ATP => ADP + Phosphate + H+ in the cytosol. 3.6.4.9-RXN (EC 3.6.1.15, 3.6.1.3, 3.6.1.5), encoded by csb:CLSA_c42790 or aaxa:NCTC10138_00241 or ssg:Selsp_1416 or saf:SULAZ_1426 or gps:C427_1952 or eav:EH197_20345 or cbei:LF65_00678 or cdf:CD630_21150 or ctyk:CTK_C11770.
- ATP + APS <=> 3-phosphoadenylylsulfate + ADP + H+ in the cytosol. Adenylylsulfate Kinase (EC 2.7.1.25), encoded by age:AA314_06455 or azz:DEW08_13305 or cace:CACET_c13400 or siw:GH266_22410 or dvn:HQ394_03370 or rpd:RPD_1153.
- H2O + L-Glutamine + PRPP => 5-Phosphoribosylamine + PPi + L-Glutamate + H+ in the cytosol. Glutamine Ribosylpyrophosphate 5-Phosphate Amidotransferase (EC 2.4.2.14), encoded by cdf:CD630_02200.
- ATP + Glycine + 5-Phosphoribosylamine => ADP + Phosphate + H+ + GAR in the cytosol. Phosphoribosylglycinamide Synthetase (EC 6.3.4.13), encoded by cdf:CD630_02240.
- dITP + H2O => dIMP + PPi + 2 H+ in the cytosol. 2'-Deoxyinosine-5'-triphosphate pyrophosphohydrolase (EC 3.6.1.-, 3.6.1.19), encoded by fat:DVK85_12320 or ntr:B0W44_04475 or cst:CLOST_0588.
- H2O + GTP => PPi + 2 H+ + GMP in the cytosol. GTP diphosphohydrolase (diphosphate-forming) (EC 3.6.1.19, 3.6.1.8), encoded by fat:DVK85_12320 or ntr:B0W44_04475 or cst:CLOST_0588.
- dGTP + H2O => dGMP + PPi + 2 H+ in the cytosol. 2'-Deoxyguanosine 5'-triphosphate diphosphohydrolase (EC 3.6.1.-, 3.6.1.19), encoded by fat:DVK85_12320 or ntr:B0W44_04475 or cst:CLOST_0588.
- H2O + dGMP => Phosphate + Deoxyguanosine in the cytosol. 2'-Deoxyguanosine 5'-monophosphate phosphohydrolase (EC 3.1.3.5), encoded by cdf:CD630_25370 or caqu:CAQU_08040 or pdh:B9T62_01610 or cck:Ccar_23420.
- ATP + H+ + dGMP <=> ADP + dGDP in the cytosol. Dgmp Phosphotransferase (EC 2.7.4.12, 2.7.4.8), encoded by cdf:CD630_25880.
- H2O + ITP => PPi + 2 H+ + IMP in the cytosol. Inosine 5'-triphosphate pyrophosphohydrolase (EC 3.6.1.-, 3.6.1.19, 3.6.1.8), encoded by fat:DVK85_12320 or ntr:B0W44_04475 or cst:CLOST_0588.
- ATP + GTP <=> AMP + 2 H+ + Guanosine 5'-triphosphate,3'-diphosphate in the cytosol. Gtp Diphosphokinase (EC 2.7.6.5), encoded by aqt:FN924_06445 or cdf:CD630_03450 or cdf:CD630_27440.
- Guanosine 5'-triphosphate,3'-diphosphate + H2O => Guanosine 3',5'-bis(diphosphate) + Phosphate + H+ in the cytosol. Guanosine-5'-Triphosphate,3'-Diphosphate Pyrophosphatase (EC 3.6.1.11, 3.6.1.40), encoded by cdf:CD630_34910 or tid:Thein_0147.
- H2O + Guanosine 3',5'-bis(diphosphate) => PPi + GDP in the cytosol. Guanosine-3',5'-bis(diphosphate) 3'-pyrophosphohydrolase (EC 3.1.7.2), encoded by cdf:CD630_27440.
- ADPribose + H2O => AMP + 2 H+ + ribose-5-phosphate in the cytosol. Adp-Ribose Pyrophosphatase (EC 3.6.1.-, 3.6.1.13, 3.6.1.21), encoded by ebi:EbC_41970 or cdf:CD630_17650 or cac:CA_C1854 or mla:Mlab_0185 or cdf:CD630_12200.
- H2O + AMP => Phosphate + Adenosine in the cytosol. 5'-Nucleotidase (EC 3.1.3.5), encoded by cdf:CD630_25370 or caqu:CAQU_08040 or pdh:B9T62_01610 or cck:Ccar_23420.
- 5'-Phosphoribosyl-4-carboxy-5-aminoimidazole + ATP + L-Aspartate => SAICAR + ADP + Phosphate + 2 H+ in the cytosol. Phosphoribosylaminoimidazole-Succinocarboxamide Synthetase (EC 6.3.2.6), encoded by cdf:CD630_02190 or cdf:CD630_04890.
- ATP + APS => Sulfate + H+ + AppppA in the cytosol. APS:ATP adenylyltransferase (EC 2.7.7.53), encoded by psyt:DSAG12_00966.
- AppppA + H2O <=> AMP + ATP + H+ in the cytosol. P1,P4-Bis(5'-Adenosyl)-Tetraphosphate Adenylohydrolase (EC 3.6.1.17, 3.6.1.61), encoded by dpd:Deipe_3189 or tth:TT_C1859.
- ATP + ADP => Phosphate + H+ + AppppA in the cytosol. ADP:ATP adenylyltransferase (EC 2.7.7.53), encoded by psyt:DSAG12_00966.
- 5-Amino-4-imidazolecarboxyamide + PRPP => AICAR + PPi + H+ in the cytosol. 1-(5'-Phosphoribosyl)-5-Amino-4-Imidazolecarboxamide:Pyrophosphate Phosphoribosyltransferase (EC 2.4.2.7), encoded by ssu:SSU05_0958 or cdf:CD630_27450 or syf:Synpcc7942_2454.
- Allantoate + H2O + 2 H+ <=> Ureidoglycine + CO2 + NH3 in the cytosol. Allantoate deiminase (EC 3.5.3.9), encoded by cdc:CD196_1897.
- ApppA + H2O => ADP + AMP + H+ in the cytosol. Bis(5'-Adenosyl)-Triphosphatase (EC 3.6.1.29), encoded by kdi:Krodi_0287.
- 5'-Phosphoribosyl-4-carboxy-5-aminoimidazole => 5-phosphoribosyl-5-carboxyaminoimidazole + H+ in the cytosol. 5-carboxyamino-1-(5-phospho-D-ribosyl)imidazole carboxymutase (EC 5.4.99.18), encoded by cdf:CD630_02180 or apr:Apre_1105.

Genes: cdf:CD630_02220, ebi:EbC_35320, age:AA314_06455, azz:DEW08_13305, cace:CACET_c13400, siw:GH266_22410, dvn:HQ394_03370, rpd:RPD_1153, dpd:Deipe_3189, tth:TT_C1859, cdf:CD630_17470, erm:EYR00_11420, clt:CM240_2724, cdc:CD196_0231, cdf:CD630_23300, esg:EsVE80_15250, cdc:CD196_3045, cdf:CD630_26910, ssu:SSU05_0958, cdf:CD630_27450, syf:Synpcc7942_2454, sgp:SpiGrapes_1153, mta:Moth_1999, rob:CK5_30690, ssm:Spirs_2729, azl:AZL_c04690, cdc:CD196_0100, mka:MK1600, mru:mru_1208, nir:NSED_00660, cdf:CD630_23350, mfs:MFS40622_0148, cdf:CD630_02250, hco:LOKO_01542, psor:RSJ16_04590, cck:Ccar_23420, psor:RSJ16_04585, csb:CLSA_c42790, aaxa:NCTC10138_00241, ssg:Selsp_1416, saf:SULAZ_1426, gps:C427_1952, eav:EH197_20345, cbei:LF65_00678, cdf:CD630_21150, ctyk:CTK_C11770, cdc:CD196_1084, ols:Olsu_1422, cdf:CD630_16600, cdf:CD630_02200, cdf:CD630_02240, fat:DVK85_12320, ntr:B0W44_04475, cst:CLOST_0588, cdf:CD630_02230, lld:P620_08300, cdf:CD630_08410, cdf:CD630_34910, tid:Thein_0147, cdc:CD196_1605, aqt:FN924_06445, cdf:CD630_03450, cdf:CD630_27440, ebi:EbC_41970, cdf:CD630_17650, cac:CA_C1854, mla:Mlab_0185, cdf:CD630_12200, cdf:CD630_25370, caqu:CAQU_08040, pdh:B9T62_01610, kgy:EHF36_08190, cdf:CD630_16630, cdc:CD196_1585, cdf:CD630_25880, cdf:CD630_02190, cdf:CD630_04890, cdc:CD196_1197, psyt:DSAG12_00966, cdf:CD630_36550, cdc:CD196_1740, cdc:CD196_1897, kdi:Krodi_0287, cdc:CD196_3170, cdf:CD630_01980, cdf:CD630_02180, apr:Apre_1105